A KEGG organism pathway
Organism: Alteromonas australica DE170 (Prokaryotes > Bacteria > other Gammaproteobacteria > Alteromonas)
Genes are placed on KEGG's reference pathway by orthology. The organism may not use every step.

[Reaction sequence 1]
Step 1: L-Glutamate => L-Glutamyl 5-phosphate. ATP + L-Glutamate <=> ADP + L-Glutamyl 5-phosphate (R00239, EC 2.7.2.11). Catalysed by glutamate 5-kinase: EP12_09465.
Step 2: L-Glutamyl 5-phosphate => L-Glutamate 5-semialdehyde. L-Glutamate 5-semialdehyde + Orthophosphate + NADP+ <=> L-Glutamyl 5-phosphate + NADPH + H+ (R03313, EC 1.2.1.41). Catalysed by glutamate-5-semialdehyde dehydrogenase: EP12_09470.
Step 3: L-Glutamate 5-semialdehyde <=> (S)-1-Pyrroline-5-carboxylate. L-Glutamate 5-semialdehyde <=> (S)-1-Pyrroline-5-carboxylate + H2O (R03314). Non-enzymatic.
Step 4: (S)-1-Pyrroline-5-carboxylate <=> L-Proline. L-Proline + NADP+ <=> (S)-1-Pyrroline-5-carboxylate + NADPH + H+ (R01251, EC 1.5.1.2). Catalysed by pyrroline-5-carboxylate reductase: EP12_15230.

[Reaction sequence 2]
Step 1: L-Proline => (S)-1-Pyrroline-5-carboxylate. L-Proline + Quinone <=> (S)-1-Pyrroline-5-carboxylate + Hydroquinone (R01253, EC 1.5.5.2). Catalysed by RHH-type transcriptional regulator, proline utilization regulon repressor / proline dehydrogenase / delta 1-pyrroline-5-carboxylate dehydrogenase: putA (EP12_03090).
Step 2: (S)-1-Pyrroline-5-carboxylate <=> L-Glutamate 5-semialdehyde. L-Glutamate 5-semialdehyde <=> (S)-1-Pyrroline-5-carboxylate + H2O (R03314). Non-enzymatic.
Step 3: L-Glutamate 5-semialdehyde => L-Glutamate. L-Glutamate 5-semialdehyde + NADP+ + H2O <=> L-Glutamate + NADPH + H+ (R13148, EC 1.2.1.88). Catalysed by RHH-type transcriptional regulator, proline utilization regulon repressor / proline dehydrogenase / delta 1-pyrroline-5-carboxylate dehydrogenase: putA.

[Reaction sequence 3 (genes listed for only part of it)]
Step 1: L-Arginine => N2-Succinyl-L-arginine. Succinyl-CoA + L-Arginine <=> CoA + N2-Succinyl-L-arginine (R00832, EC 2.3.1.109). Catalysed by arginine N-succinyltransferase: EP12_02285.
Step 2: N2-Succinyl-L-arginine => N2-Succinyl-L-ornithine. N2-Succinyl-L-arginine + 2 H2O <=> N2-Succinyl-L-ornithine + CO2 + 2 Ammonia (R04189, EC 3.5.3.23). Catalysed by succinylarginine dihydrolase: EP12_08655.
Step 3: N2-Succinyl-L-ornithine => N-Succinyl-L-glutamate 5-semialdehyde. Reaction R04217. No gene is listed for this step.
Step 4: N-Succinyl-L-glutamate 5-semialdehyde => N-Succinyl-L-glutamate. Reaction R05049. No gene is listed for this step.
Step 5: N-Succinyl-L-glutamate => L-Glutamate. N-Succinyl-L-glutamate + H2O <=> L-Glutamate + Succinate (R00411, EC 3.5.1.96). Catalysed by succinylglutamate desuccinylase: EP12_07870.

[Further reactions]
  Agmatine => Putrescine. Agmatine + H2O <=> Putrescine + Urea (R01157, EC 3.5.3.11). Catalysed by agmatinase: EP12_00765.
  N4-Acetylaminobutanal => 4-Acetamidobutanoate. N4-Acetylaminobutanal + NAD+ + H2O <=> 4-Acetamidobutanoate + NADH + H+ (R05050, EC 1.2.1.3). Catalysed by aldehyde dehydrogenase (NAD+): EP12_02740.
  (S)-1-Pyrroline-5-carboxylate <=> L-Proline. L-Proline + NAD+ <=> (S)-1-Pyrroline-5-carboxylate + NADH + H+ (R01248, EC 1.5.1.2). Catalysed by pyrroline-5-carboxylate reductase: EP12_15230.
  4-Guanidinobutanamide => 4-Guanidinobutanoate. 4-Guanidinobutanamide + H2O <=> 4-Guanidinobutanoate + Ammonia (R03180, EC 3.5.1.4). Catalysed by amidase: EP12_19260, EP12_08170.
  4-Guanidinobutanoate <=> 4-Aminobutanoate. 4-Guanidinobutanoate + H2O <=> 4-Aminobutanoate + Urea (R01990, EC 3.5.3.7). Catalysed by guanidinobutyrase: EP12_00750, EP12_00770.
  L-Arginine => 5-Guanidino-2-oxopentanoate. L-Arginine + Pyruvate <=> 5-Guanidino-2-oxopentanoate + L-Alanine (R08197, EC 2.6.1.84). Catalysed by arginine:pyruvate transaminase: EP12_18740.
  N-Carbamoylputrescine => Putrescine. N-Carbamoylputrescine + H2O <=> Putrescine + CO2 + Ammonia (R01152, EC 3.5.1.53). Catalysed by N-carbamoylputrescine amidase: EP12_18135.
  4-Aminobutyraldehyde => 4-Aminobutanoate. 4-Aminobutyraldehyde + NADP+ + H2O <=> 4-Aminobutanoate + NADPH + H+ (R01986, EC 1.2.1.3). Catalysed by aldehyde dehydrogenase (NAD+): EP12_02740.
  4-Aminobutyraldehyde => 4-Aminobutanoate. 4-Aminobutyraldehyde + NAD+ + H2O <=> 4-Aminobutanoate + NADH + H+ (R02549, EC 1.2.1.3). Catalysed by aldehyde dehydrogenase (NAD+): EP12_02740.
  Carboxyspermidine => Spermidine. Carboxyspermidine <=> Spermidine + CO2 (R09081, EC 4.1.1.96). Catalysed by carboxynorspermidine decarboxylase: EP12_15410.
  N1-[(S)-3-amino-3-carboxypropyl]agmatine => N1-(3-Aminopropyl)agmatine. N1-[(S)-3-amino-3-carboxypropyl]agmatine <=> N1-(3-Aminopropyl)agmatine + CO2 (R13284, EC 4.1.1.127). Catalysed by carboxyaminopropylagmatine decarboxylase: EP12_15410.
  L-Glutamate 5-semialdehyde => L-Glutamate. L-Glutamate 5-semialdehyde + NAD+ + H2O <=> L-Glutamate + NADH + H+ (R00245, EC 1.2.1.88). Catalysed by RHH-type transcriptional regulator, proline utilization regulon repressor / proline dehydrogenase / delta 1-pyrroline-5-carboxylate dehydrogenase: putA.
  (S)-1-Pyrroline-5-carboxylate => L-Glutamate. (S)-1-Pyrroline-5-carboxylate + NAD+ + 2 H2O <=> L-Glutamate + NADH + H+ (R00707, EC 1.2.1.88). Catalysed by RHH-type transcriptional regulator, proline utilization regulon repressor / proline dehydrogenase / delta 1-pyrroline-5-carboxylate dehydrogenase: putA.
  L-Proline => Hydroxyproline. L-Proline + 2-Oxoglutarate + Oxygen <=> Hydroxyproline + Succinate + CO2 (R01252, EC 1.14.11.2). Catalysed by prolyl 4-hydroxylase: EP12_03625.
  L-1-Pyrroline-3-hydroxy-5-carboxylate => Hydroxyproline. Hydroxyproline + NAD+ <=> L-1-Pyrroline-3-hydroxy-5-carboxylate + NADH + H+ (R03291, EC 1.5.1.2). Catalysed by pyrroline-5-carboxylate reductase: EP12_15230.
  L-1-Pyrroline-3-hydroxy-5-carboxylate => Hydroxyproline. Hydroxyproline + NADP+ <=> L-1-Pyrroline-3-hydroxy-5-carboxylate + NADPH + H+ (R03293, EC 1.5.1.2). Catalysed by pyrroline-5-carboxylate reductase: EP12_15230.
  L-4-Hydroxyglutamate semialdehyde => L-erythro-4-Hydroxyglutamate. L-erythro-4-Hydroxyglutamate + NADH + H+ <=> L-4-Hydroxyglutamate semialdehyde + NAD+ + H2O (R05051, EC 1.2.1.88). Catalysed by RHH-type transcriptional regulator, proline utilization regulon repressor / proline dehydrogenase / delta 1-pyrroline-5-carboxylate dehydrogenase: putA.
  L-erythro-4-Hydroxyglutamate => (4R)-4-Hydroxy-2-oxoglutarate. L-erythro-4-Hydroxyglutamate + 2-Oxoglutarate <=> (4R)-4-Hydroxy-2-oxoglutarate + L-Glutamate (R05052, EC 2.6.1.1). Catalysed by aspartate aminotransferase: EP12_11520.
  L-erythro-4-Hydroxyglutamate => (4R)-4-Hydroxy-2-oxoglutarate. D-Aspartate + (4R)-4-Hydroxy-2-oxoglutarate <=> Oxaloacetate + L-erythro-4-Hydroxyglutamate (R05053, EC 2.6.1.21). Catalysed by D-alanine transaminase: EP12_11645.
  L-1-Pyrroline-3-hydroxy-5-carboxylate => L-erythro-4-Hydroxyglutamate. L-1-Pyrroline-3-hydroxy-5-carboxylate + NAD+ + 2 H2O <=> L-erythro-4-Hydroxyglutamate + NADH + H+ (R04444, EC 1.2.1.88). Catalysed by RHH-type transcriptional regulator, proline utilization regulon repressor / proline dehydrogenase / delta 1-pyrroline-5-carboxylate dehydrogenase: putA.
  L-1-Pyrroline-3-hydroxy-5-carboxylate => L-erythro-4-Hydroxyglutamate. L-1-Pyrroline-3-hydroxy-5-carboxylate + NADP+ + 2 H2O <=> L-erythro-4-Hydroxyglutamate + NADPH + H+ (R04445, EC 1.2.1.88). Catalysed by RHH-type transcriptional regulator, proline utilization regulon repressor / proline dehydrogenase / delta 1-pyrroline-5-carboxylate dehydrogenase: putA.
  D-Proline => 1-Pyrroline-2-carboxylate. D-Proline + Oxygen <=> 1-Pyrroline-2-carboxylate + Hydrogen peroxide (R02894, EC 1.4.3.3). Catalysed by D-amino-acid oxidase: EP12_01705.
  Peptide => L-Proline. Peptide + H2O <=> L-Proline + Peptide (R00135, EC 3.4.11.5). Catalysed by proline iminopeptidase: EP12_17770.
  Carboxynorspermidine => Norspermidine. Carboxynorspermidine <=> Norspermidine + CO2 (R09082, EC 4.1.1.96). Catalysed by carboxynorspermidine decarboxylase: EP12_15410.

The pathway described above: Arginine and proline metabolism - Alteromonas australica DE170
KEGG pathway aaus00330
Class: Metabolism > Amino acid metabolism

[Modules complete in this genome]
  Proline biosynthesis, glutamate => proline (M00015)
  Proline degradation, proline => glutamate (M00970)
